Pyrimidine metabolism in Thermotoga neapolitana DSM 4359
Subsystem of KBase model GCF_000018945.1, a genome-scale metabolic model of Thermotoga neapolitana DSM 4359. It holds 33 reactions and 24 genes.
The model file names no subsystems; reactions are grouped by the subsystem or pathway that their identifiers have in BiGG, VMH, KEGG or MetaCyc, so a group may be only a fragment of its pathway.

1. ATP:CMP phosphotransferase, EC 2.7.4.14, 2.7.4.25
   ATP + CMP + H+ <=> ADP + CDP  (cytosol)
   Genes: CTN_RS05205

2. ATP:dCMP phosphotransferase, EC 2.7.4.14, 2.7.4.25
   ATP + H+ + dCMP <=> ADP + dCDP  (cytosol)
   Genes: CTN_RS05205

3. 2'-Deoxycytidine 5'-monophosphate phosphohydrolase, EC 3.1.3.-, 3.1.3.5
   H2O + dCMP => Phosphate + Deoxycytidine  (cytosol)
   Genes: CTN_RS04005

4. Deoxycytidine aminohydrolase, EC 3.5.4.14, 3.5.4.5
   H2O + H+ + Deoxycytidine => NH3 + Deoxyuridine  (cytosol)
   Genes: CTN_RS08635

5. ATP:deoxyuridine 5'-phosphotransferase, EC 2.7.1.21
   ATP + Deoxyuridine <=> ADP + H+ + dUMP  (cytosol)
   Genes: CTN_RS01320

6. 2'-Deoxyuridine 5'-monophosphate phosphohydrolase, EC 3.1.3.5
   H2O + dUMP => Phosphate + Deoxyuridine  (cytosol)
   Genes: CTN_RS04005 or CTN_RS03580

7. deoxyuridine:orthophosphate 2-deoxy-D-ribosyltransferase, EC 2.4.2.1, 2.4.2.23, 2.4.2.3
   Phosphate + Deoxyuridine <=> Uracil + deoxyribose-1-phosphate  (cytosol)
   Genes: CTN_RS04610 or CTN_RS03625

8. uracil hydro-lyase (adding D-ribose 5-phosphate;pseudouridine-5'-phosphate-forming), EC 3.2.-.-, 4.2.1.70
   Uracil + ribose-5-phosphate => H2O + Pseudouridine 5'-phosphate  (cytosol)
   Genes: (CTN_RS08580 and CTN_RS05755) or (CTN_RS02070 and CTN_RS08160 and CTN_RS01015)

9. UMP:diphosphate phospho-alpha-D-ribosyltransferase, EC 2.4.2.9
   Uracil + PRPP => PPi + H+ + UMP  (cytosol)
   Genes: CTN_RS09275

10. Uridine 5'-monophosphate phosphohydrolase, EC 3.1.3.5
   H2O + UMP => Phosphate + Uridine  (cytosol)
   Genes: CTN_RS04005

11. Uridine:phosphate alpha-D-ribosyltransferase, EC 2.4.2.2, 2.4.2.3
   Phosphate + Uridine <=> Uracil + Ribose 1-phosphate  (cytosol)
   Genes: CTN_RS03625

12. Cytidine:orthophosphate alpha-D-ribosyltransferase, EC 2.4.2.2
   Phosphate + Cytidine <=> Cytosine + Ribose 1-phosphate  (cytosol)
   Genes: CTN_RS03625

13. UTP:uridine 5'-phosphotransferase, EC 2.7.1.48
   UDP + H+ + UMP => UTP + Uridine  (cytosol)

14. UTP:L-glutamine amido-ligase (ADP-forming), EC 6.3.4.2
   H2O + ATP + L-Glutamine + UTP => ADP + Phosphate + L-Glutamate + CTP + 2 H+  (cytosol)
   Genes: CTN_RS08855

15. 2'-Deoxyuridine 5'-triphosphate:oxydized-thioredoxin 2'-oxidoreductase, EC 1.17.4.2
   CTP + trdrd => H2O + dCTP + trdox  (cytosol)
   Genes: CTN_RS01535

16. NADPH:oxidized-thioredoxin oxidoreductase, EC 1.6.4.5, 1.8.1.9
   NADPH + H+ + trdox <=> NADP + trdrd  (cytosol)
   Genes: CTN_RS08515 and CTN_RS02800

17. 2'-Deoxyuridine 5'-triphosphate:oxydized-thioredoxin 2'-oxidoreductase, EC 1.17.4.2
   UTP + trdrd => H2O + dUTP + trdox  (cytosol)
   Genes: CTN_RS01535

18. UTP:ammonia ligase(ADP-forming), EC 6.3.4.2
   ATP + NH3 + UTP <=> ADP + Phosphate + CTP + 2 H+  (cytosol)
   Genes: CTN_RS08855

19. 5,10-Methylenetetrahydrofolate:dUMP C-methyltransferase, EC 2.1.1.45
   5-10-Methylenetetrahydrofolate + dUMP => dTMP + Dihydrofolate  (cytosol)

20. Thymidylate 5'-phosphohydrolase, EC 3.1.3.35, 3.1.3.5
   H2O + dTMP => Phosphate + Thymidine  (cytosol)
   Genes: CTN_RS04005

21. ATP:thymidine 5'-phosphotransferase, EC 2.7.1.21
   ATP + Thymidine <=> ADP + H+ + dTMP  (cytosol)
   Genes: CTN_RS01320

22. ATP:dTMP phosphotransferase, EC 2.7.4.12, 2.7.4.13, 2.7.4.9
   ATP + H+ + dTMP <=> ADP + dTDP  (cytosol)
   Genes: CTN_RS07350

23. UDP-glucose glucophosphohydrolase, EC 3.6.1.45, 3.6.1.8, 3.6.1.9
   H2O + UDP-glucose => 2 H+ + Glucose-1-phosphate + UMP  (cytosol)
   Genes: CTN_RS04005

24. dCMP aminohydrolase, EC 3.5.4.12
   H2O + H+ + dCMP => NH3 + dUMP  (cytosol)
   Genes: CTN_RS01305

25. Cytidine-5'-monophosphate phosphohydrolase, EC 3.1.3.5, 3.1.3.91
   H2O + CMP => Phosphate + Cytidine  (cytosol)
   Genes: CTN_RS04005

26. ITP:cytidine 5'-phosphotransferase, EC 2.7.1.48
   ITP + Cytidine <=> CMP + H+ + IDP  (cytosol)
   Genes: CTN_RS05205

27. Cytidine aminohydrolase, EC 3.5.4.5
   H2O + H+ + Cytidine => NH3 + Uridine  (cytosol)
   Genes: CTN_RS08635

28. hydrogen-carbonate:L-glutamine amido-ligase (ADP-forming, carbamate-phosphorylating), EC 6.3.5.5
   H2O + 2 ATP + L-Glutamine + H2CO3 => 2 ADP + Phosphate + L-Glutamate + 2 H+ + Carbamoylphosphate  (cytosol)
   Genes: CTN_RS00515 and CTN_RS00520

29. Carbamoyl-phosphate:L-aspartate carbamoyltransferase, EC 2.1.3.2
   L-Aspartate + Carbamoylphosphate => Phosphate + H+ + N-Carbamoyl-L-aspartate  (cytosol)
   Genes: CTN_RS04010 or CTN_RS04010

30. (S)-Dihydroorotate amidohydrolase, EC 3.5.2.3
   H+ + N-Carbamoyl-L-aspartate => H2O + S-Dihydroorotate  (cytosol)

31. (S)-dihydroorotate:fumarate oxidoreductase, EC 1.3.3.1, 1.3.98.1
   O2 + S-Dihydroorotate => H2O2 + Orotate  (cytosol)

32. Orotidine-5'-phosphate:diphosphate phospho-alpha-D-ribosyl-transferase, EC 2.4.2.10
   PRPP + Orotate => PPi + H+ + Orotidylic acid  (cytosol)
   Genes: CTN_RS01660

33. orotidine-5'-phosphate carboxy-lyase (UMP-forming), EC 4.1.1.23
   H+ + Orotidylic acid => CO2 + UMP  (cytosol)
   Genes: CTN_RS01655